# 2-Oxocarboxylic acid metabolism - Rothia dentocariosa
KEGG pathway rdn01210
Organism: Rothia dentocariosa (Prokaryotes > Bacteria > Actinomycetota > Rothia)
Genes are placed on KEGG's reference pathway by orthology. The organism may not use every step.
Class: Pathway map

[Valine/isoleucine biosynthesis, pyruvate => valine / 2-oxobutanoate => isoleucine (module M00019, complete in this genome)]
1. Pyruvate => (S)-2-Acetolactate. (S)-2-Acetolactate + CO2 <=> 2 Pyruvate (R00226, EC 2.2.1.6). Catalysed by acetolactate synthase I/II/III large subunit: ilvB (HMPREF0733_12200); acetolactate synthase I/III small subunit: ilvN (HMPREF0733_12199).
2. (S)-2-Acetolactate <=> 3-Hydroxy-3-methyl-2-oxobutanoic acid (R05071, EC 1.1.1.86). Catalysed by ketol-acid reductoisomerase: ilvC (HMPREF0733_12198).
3. 3-Hydroxy-3-methyl-2-oxobutanoic acid => (R)-2,3-Dihydroxy-3-methylbutanoate. (R)-2,3-Dihydroxy-3-methylbutanoate + NADP+ <=> 3-Hydroxy-3-methyl-2-oxobutanoic acid + NADPH + H+ (R04440, EC 1.1.1.86). Catalysed by ketol-acid reductoisomerase: ilvC.
- Alternative to steps 2-3: (S)-2-Acetolactate => (R)-2,3-Dihydroxy-3-methylbutanoate. (R)-2,3-Dihydroxy-3-methylbutanoate + NADP+ <=> (S)-2-Acetolactate + NADPH + H+ (R04439, EC 1.1.1.86). Catalysed by ketol-acid reductoisomerase: ilvC.
4. (R)-2,3-Dihydroxy-3-methylbutanoate => 3-Methyl-2-oxobutanoic acid. (R)-2,3-Dihydroxy-3-methylbutanoate <=> 3-Methyl-2-oxobutanoic acid + H2O (R04441, EC 4.2.1.9). Catalysed by dihydroxy-acid dehydratase: ilvD (HMPREF0733_11188).
5. 3-Methyl-2-oxobutanoic acid <=> L-Valine. L-Valine + 2-Oxoglutarate <=> 3-Methyl-2-oxobutanoic acid + L-Glutamate (R01214, EC 2.6.1.42). Catalysed by branched-chain amino acid aminotransferase: ilvE (HMPREF0733_12186).
6. New starting compound: 2-Oxobutanoate => (S)-2-Aceto-2-hydroxybutanoate. Pyruvate + 2-Oxobutanoate <=> (S)-2-Aceto-2-hydroxybutanoate + CO2 (R08648, EC 2.2.1.6). Catalysed by acetolactate synthase I/II/III large subunit: ilvB; acetolactate synthase I/III small subunit: ilvN.
7. (S)-2-Aceto-2-hydroxybutanoate <=> (R)-3-Hydroxy-3-methyl-2-oxopentanoate (R05069, EC 1.1.1.86). Catalysed by ketol-acid reductoisomerase: ilvC.
8. (R)-3-Hydroxy-3-methyl-2-oxopentanoate => (R)-2,3-Dihydroxy-3-methylpentanoate. (R)-2,3-Dihydroxy-3-methylpentanoate + NADP+ <=> (R)-3-Hydroxy-3-methyl-2-oxopentanoate + NADPH + H+ (R05068, EC 1.1.1.86). Catalysed by ketol-acid reductoisomerase: ilvC.
9. (R)-2,3-Dihydroxy-3-methylpentanoate => (S)-3-Methyl-2-oxopentanoic acid. (R)-2,3-Dihydroxy-3-methylpentanoate <=> (S)-3-Methyl-2-oxopentanoic acid + H2O (R05070, EC 4.2.1.9). Catalysed by dihydroxy-acid dehydratase: ilvD.
10. (S)-3-Methyl-2-oxopentanoic acid <=> L-Isoleucine. L-Isoleucine + 2-Oxoglutarate <=> (S)-3-Methyl-2-oxopentanoic acid + L-Glutamate (R02199, EC 2.6.1.42). Catalysed by branched-chain amino acid aminotransferase: ilvE.

[Leucine biosynthesis, 2-oxoisovalerate => 2-oxoisocaproate (module M00432, complete in this genome)]
1. 3-Methyl-2-oxobutanoic acid + Acetyl-CoA => alpha-Isopropylmalate. alpha-Isopropylmalate + CoA <=> Acetyl-CoA + 3-Methyl-2-oxobutanoic acid + H2O (R01213, EC 2.3.3.13). Catalysed by 2-isopropylmalate synthase: leuA (HMPREF0733_11958).
2. alpha-Isopropylmalate => (2R,3S)-3-Isopropylmalate. alpha-Isopropylmalate <=> 2-Isopropylmaleate + H2O (R03968, EC 4.2.1.33). Catalysed by 3-isopropylmalate/(R)-2-methylmalate dehydratase large subunit: leuC (HMPREF0733_12146); 3-isopropylmalate/(R)-2-methylmalate dehydratase small subunit: leuD (HMPREF0733_12145). Then: (2R,3S)-3-Isopropylmalate <=> 2-Isopropylmaleate + H2O (R04001, EC 4.2.1.33). Catalysed by 3-isopropylmalate/(R)-2-methylmalate dehydratase large subunit: leuC; 3-isopropylmalate/(R)-2-methylmalate dehydratase small subunit: leuD.
3. (2R,3S)-3-Isopropylmalate => 4-Methyl-2-oxopentanoate. (2R,3S)-3-Isopropylmalate + NAD+ <=> (2S)-2-Isopropyl-3-oxosuccinate + NADH + H+ (R04426, EC 1.1.1.85). Catalysed by 3-isopropylmalate dehydrogenase: leuB (HMPREF0733_12188). Then: 4-Methyl-2-oxopentanoate + CO2 <=> (2S)-2-Isopropyl-3-oxosuccinate (R01652). Non-enzymatic.

[Isoleucine biosynthesis, pyruvate => 2-oxobutanoate (module M00535, partly present)]
1. Pyruvate => (R)-2-Methylmalate. Reaction R07399. No gene is listed for this step.
2. (R)-2-Methylmalate => 2-Methylmaleate. (R)-2-Methylmalate <=> 2-Methylmaleate + H2O (R03896, EC 4.2.1.35). Catalysed by 3-isopropylmalate/(R)-2-methylmalate dehydratase large subunit: leuC; 3-isopropylmalate/(R)-2-methylmalate dehydratase small subunit: leuD.
3. 2-Methylmaleate => D-erythro-3-Methylmalate. 2-Methylmaleate + H2O <=> D-erythro-3-Methylmalate (R03898, EC 4.2.1.35). Catalysed by 3-isopropylmalate/(R)-2-methylmalate dehydratase large subunit: leuC; 3-isopropylmalate/(R)-2-methylmalate dehydratase small subunit: leuD.
4. D-erythro-3-Methylmalate => 2-Oxobutanoate. 2-Oxobutanoate + CO2 + NADH + H+ <=> D-erythro-3-Methylmalate + NAD+ (R00994, EC 1.1.1.85). Catalysed by 3-isopropylmalate dehydrogenase: leuB.

[Further reactions]
- N-Acetylornithine => L-Ornithine. N-Acetylornithine + H2O <=> Acetate + L-Ornithine (R00669, EC 3.5.1.16). Catalysed by acetylornithine deacetylase: argE (HMPREF0733_10844).
- L-Aspartate => 4-Phospho-L-aspartate. ATP + L-Aspartate <=> ADP + 4-Phospho-L-aspartate (R00480, EC 2.7.2.4). Catalysed by aspartate kinase: HMPREF0733_11217.
- 4-Phospho-L-aspartate => L-Aspartate 4-semialdehyde. L-Aspartate 4-semialdehyde + Orthophosphate + NADP+ <=> 4-Phospho-L-aspartate + NADPH + H+ (R02291, EC 1.2.1.11). Catalysed by aspartate-semialdehyde dehydrogenase: asd (HMPREF0733_10374).
- 2-Oxoglutarate <=> L-Glutamate. L-Alanine + 2-Oxoglutarate <=> Pyruvate + L-Glutamate (R00258, EC 2.6.1.2). Catalysed by alanine-synthesizing transaminase: HMPREF0733_10204.
- Links 2-Oxoglutarate + L-Phenylalanine and L-Glutamate + Phenylpyruvate. L-Phenylalanine + 2-Oxoglutarate <=> Phenylpyruvate + L-Glutamate (R00694, EC 2.6.1.1). Catalysed by aspartate aminotransferase: aspC (HMPREF0733_10350).
- Links 2-Oxoglutarate + L-Tyrosine and L-Glutamate + 3-(4-Hydroxyphenyl)pyruvate. L-Tyrosine + 2-Oxoglutarate <=> 3-(4-Hydroxyphenyl)pyruvate + L-Glutamate (R00734, EC 2.6.1.1). Catalysed by aspartate aminotransferase: aspC.
- 2-Oxoglutarate => Succinyl-CoA. 2-Oxoglutarate + CoA + NAD+ <=> Succinyl-CoA + CO2 + NADH + H+ (R08549, EC 1.2.1.105). Catalysed by dihydrolipoyl dehydrogenase: lpdA (HMPREF0733_10005); multifunctional 2-oxoglutarate metabolism enzyme: sucA (HMPREF0733_10027).
- 2-Oxoadipate => Glutaryl-CoA. 2-Oxoadipate + CoA + NAD+ <=> Glutaryl-CoA + CO2 + NADH + H+ (R01933, EC 1.2.1.-). Catalysed by dihydrolipoyl dehydrogenase: lpdA.
- Pyruvate => Acetyl-CoA. Pyruvate + CoA + NAD+ <=> Acetyl-CoA + CO2 + NADH + H+ (R00209, EC 1.2.1.104). Catalysed by pyruvate dehydrogenase E1 component: aceE (HMPREF0733_12159); dihydrolipoyl dehydrogenase: lpdA; pyruvate dehydrogenase E2 component (dihydrolipoyllysine-residue acetyltransferase): sucB (HMPREF0733_10006).
- (S)-2-Acetolactate => (R)-Acetoin. (S)-2-Acetolactate <=> (R)-Acetoin + CO2 (R02948, EC 4.1.1.5). Catalysed by acetolactate decarboxylase: budA (HMPREF0733_10018).
- 3-Methyl-2-oxobutanoic acid => 2-Methylpropanoyl-CoA. 3-Methyl-2-oxobutanoic acid + CoA + NAD+ <=> 2-Methylpropanoyl-CoA + CO2 + NADH + H+ (R01210, EC 1.2.1.25). Catalysed by 2-oxoisovalerate dehydrogenase E1 component subunit alpha: HMPREF0733_10605, HMPREF0733_10625; 2-oxoisovalerate dehydrogenase E1 component subunit beta: pdhB (HMPREF0733_10604), pdhB (HMPREF0733_10624); dihydrolipoyl dehydrogenase: lpdA; 2-oxoisovalerate dehydrogenase E2 component (dihydrolipoyl transacylase): HMPREF0733_10603, HMPREF0733_10623.
- 2-Oxobutanoate <=> (S)-2-Aminobutanoate. (S)-2-Aminobutanoate + 2-Oxoglutarate <=> 2-Oxobutanoate + L-Glutamate (R10991, EC 2.6.1.42). Catalysed by branched-chain amino acid aminotransferase: ilvE.
- (S)-3-Methyl-2-oxopentanoic acid => (S)-2-Methylbutanoyl-CoA. (S)-3-Methyl-2-oxopentanoic acid + CoA + NAD+ <=> (S)-2-Methylbutanoyl-CoA + CO2 + NADH + H+ (R03171, EC 1.2.1.25). Catalysed by 2-oxoisovalerate dehydrogenase E1 component subunit alpha: HMPREF0733_10605, HMPREF0733_10625; 2-oxoisovalerate dehydrogenase E1 component subunit beta: pdhB; dihydrolipoyl dehydrogenase: lpdA; 2-oxoisovalerate dehydrogenase E2 component (dihydrolipoyl transacylase): HMPREF0733_10603, HMPREF0733_10623.
- Oxaloacetate <=> L-Aspartate. L-Aspartate + 2-Oxoglutarate <=> Oxaloacetate + L-Glutamate (R00355, EC 2.6.1.1). Catalysed by aspartate aminotransferase: aspC.
- alpha-Isopropylmalate => (2R,3S)-3-Isopropylmalate. (2R,3S)-3-Isopropylmalate <=> alpha-Isopropylmalate (R10170, EC 4.2.1.33). Catalysed by 3-isopropylmalate/(R)-2-methylmalate dehydratase large subunit: leuC; 3-isopropylmalate/(R)-2-methylmalate dehydratase small subunit: leuD.
- (2R,3S)-3-Isopropylmalate => 4-Methyl-2-oxopentanoate. (2R,3S)-3-Isopropylmalate + NAD+ <=> 4-Methyl-2-oxopentanoate + CO2 + NADH + H+ (R10052, EC 1.1.1.85). Catalysed by 3-isopropylmalate dehydrogenase: leuB.
- 4-Methyl-2-oxopentanoate <=> L-Leucine. L-Leucine + 2-Oxoglutarate <=> 4-Methyl-2-oxopentanoate + L-Glutamate (R01090, EC 2.6.1.42). Catalysed by branched-chain amino acid aminotransferase: ilvE.
- 4-Methyl-2-oxopentanoate => 3-Methylbutanoyl-CoA. 4-Methyl-2-oxopentanoate + CoA + NAD+ <=> 3-Methylbutanoyl-CoA + CO2 + NADH + H+ (R01651, EC 1.2.1.25). Catalysed by 2-oxoisovalerate dehydrogenase E1 component subunit alpha: HMPREF0733_10605, HMPREF0733_10625; 2-oxoisovalerate dehydrogenase E1 component subunit beta: pdhB; dihydrolipoyl dehydrogenase: lpdA; 2-oxoisovalerate dehydrogenase E2 component (dihydrolipoyl transacylase): HMPREF0733_10603, HMPREF0733_10623.
- 2-(2'-Methylthio)ethylmalic acid <=> 3-(2'-Methylthio)ethylmalic acid (R08620, EC 4.2.1.170). Catalysed by 3-isopropylmalate/(R)-2-methylmalate dehydratase large subunit: leuC.
- Links 2-Oxo-5-methylthiopentanoic acid and Homomethionine. 2-Oxo-5-methylthiopentanoic acid + L-Amino acid <=> Homomethionine + 2-Oxo acid (R08622, EC 2.6.1.-). Catalysed by branched-chain amino acid aminotransferase: ilvE.
- 2-(3'-Methylthio)propylmalic acid <=> 3-(3'-Methylthio)propylmalic acid (R08624, EC 4.2.1.170). Catalysed by 3-isopropylmalate/(R)-2-methylmalate dehydratase large subunit: leuC.
- Links 2-Oxo-6-methylthiohexanoic acid and Dihomomethionine. 2-Oxo-6-methylthiohexanoic acid + L-Amino acid <=> Dihomomethionine + 2-Oxo acid (R08626, EC 2.6.1.-). Catalysed by branched-chain amino acid aminotransferase: ilvE.
- 2-(4'-Methylthio)butylmalic acid <=> 3-(4'-Methylthio)butylmalic acid (R08628, EC 4.2.1.170). Catalysed by 3-isopropylmalate/(R)-2-methylmalate dehydratase large subunit: leuC.
- 2-(5'-Methylthio)pentylmalic acid <=> 3-(5'-Methylthio)pentylmalic acid (R08634, EC 4.2.1.170). Catalysed by 3-isopropylmalate/(R)-2-methylmalate dehydratase large subunit: leuC.
- 2-(6'-Methylthio)hexylmalic acid <=> 3-(6'-Methylthio)hexylmalic acid (R08641, EC 4.2.1.170). Catalysed by 3-isopropylmalate/(R)-2-methylmalate dehydratase large subunit: leuC.
- 2-(7'-Methylthio)heptylmalic acid <=> 3-(7'-Methylthio)heptylmalic acid (R08645, EC 4.2.1.170). Catalysed by 3-isopropylmalate/(R)-2-methylmalate dehydratase large subunit: leuC.

[Modules complete in this genome]
- Valine/isoleucine biosynthesis, pyruvate => valine / 2-oxobutanoate => isoleucine (M00019)
- Citrate cycle, second carbon oxidation, 2-oxoglutarate => oxaloacetate (M00011)
- Leucine biosynthesis, 2-oxoisovalerate => 2-oxoisocaproate (M00432)
- Pyruvate oxidation, pyruvate => acetyl-CoA (M00307)
